KBase model GCF_000190555.1: Alternate Carbon Metabolism
Organism: Deinococcus proteolyticus MRP
6 reactions and 6 genes.
The model file names no subsystems; reactions are grouped by the subsystem or pathway that their identifiers have in BiGG, VMH, KEGG or MetaCyc, so a group may be only a fragment of its pathway.

- NAD + D-mannitol-1-phosphate ⇌ NADH + H+ + D-fructose-6-phosphate in the cytosol. D-Mannitol-1-phosphate:NAD+ 5-oxidoreductase (EC 1.1.1.17), encoded by IO79_RS08950.
- H2O + Arbutin-6P ⇌ D-glucose-6-phosphate + Quinol in the cytosol. Arbutin 6-phosphate glucohydrolase (EC 3.2.1.86), encoded by IO79_RS05685.
- Glycolate + Ubiquinone-8 ⇌ Glyoxalate + Ubiquinol-8 in the cytosol. Glycolate oxidase, encoded by IO79_RS10285 and IO79_RS10275 and IO79_RS10280.
- Glycolate + Menaquinone 8 → Glyoxalate + Menaquinol 8 in the cytosol. Glycolate oxidase, encoded by IO79_RS10285 and IO79_RS10275 and IO79_RS10280.
- Glycolate + 2-Demethylmenaquinone 8 → Glyoxalate + 2-Demethylmenaquinol 8 in the cytosol. Glycolate oxidase, encoded by IO79_RS10285 and IO79_RS10275 and IO79_RS10280.
- Maltose + Maltohexaose ⇌ D-Glucose + Maltoheptaose in the cytosol. Amylomaltase (maltohexaose) (EC 2.4.1.25), encoded by IO79_RS04200.

Genes: IO79_RS08950, IO79_RS05685, IO79_RS10285, IO79_RS10275, IO79_RS10280, IO79_RS04200